pfal (Chenmengpin/computational-biology), a genome-scale metabolic model of Plasmodium falciparum 3D7: subsystems with one or two reactions

- (S)-3-Hydroxyisobutyryl-CoA + H2O => 3-Hydroxy-2-methylpropanoate + CoenzymeA + H+ in the cytosol. 3-hydroxyisobutyryl-CoA hydrolase (EC 3.1.2.4), encoded by PF3D7_1240000.
Subsystem: Leucine, Isoleucine and Valine metabolism

- 3-Sulfino-L-alanine + 2-Oxoglutarate + H+ <=> 3-Sulfinopyruvate + L-Glutamate in the cytosol. 3-sulfino-alanine transaminase, encoded by AspAT [PF3D7_0204500].
Subsystem: Phenylalanine and Tyrosine metabolism;Pyridoxal phosphate (Vitamin B6) metabolism;Glutamate metabolism;Pyruvate metabolism;Asparagine and Aspartate metabolism;

- 4-Nitrophenylphosphate + H2O => 4-Nitrophenol + Phosphate in the cytosol. 4-Nitrophenylphosphate phosphatase, encoded by PNPase [PF3D7_0715000].
Subsystem: Pyridoxal phosphate (Vitamin B6) metabolism;Thiamine metabolism

- 2 Acetyl-CoA <=> Acetoacetyl-CoA + CoenzymeA in the cytosol. acetyl-CoAC-acetyltransferase (EC 2.3.1.9), encoded by PF3D7_1450900.
Subsystem: Pyruvate Metabolism

- Acetate + ATP + CoenzymeA <=> Acetyl-CoA + AMP + Diphosphate in the cytosol. acetyl-CoA synthetase (EC 6.2.1.1), encoded by ACAS [PF3D7_0627800].
- Acetoacetyl-CoA + H+ + Nicotinamide adenine dinucleotide phosphate-reduced <=> (R)-3-Hydroxybutanoyl-CoA + NADP+ in the cytosol. acetoacetyl-CoA reductase, encoded by PF3D7_0626100.
Subsystem: Pyruvate metabolism

- Adenosine + H+ + H2O => Inosine + Ammonium in the cytosol. Adenosine deaminase (EC 3.5.4.4), encoded by ADA [PF3D7_1029600].
Subsystem: Purine and Pyrimidine Biosynthesis;Purine metabolism;Methionine and Polyamine metabolism

- chorismate + L-Glutamine => 4-amino-4-deoxychorismate + L-Glutamate in the cytosol. 4-amino-4-deoxychorismate synthase (EC 2.6.1.85), encoded by pBAS [PF3D7_0922400].
- 4-amino-4-deoxychorismate => 4-Aminobenzoate + H+ + Pyruvate in the cytosol. 4-aminobenzoate synthase (EC 4.1.3.38), encoded by ADCL [PF3D7_1458400].
Subsystem: Chorismate Biosynthesis;Folate biosynthesis;Pyridoxal phosphate (Vitamin B6) metabolism;Shikimate biosynthesis

- AMP + GTP <=> ADP + GDP in the mitochondrion. adentylate kinase(GTP) (EC 2.7.4.10, 2.7.4.4), encoded by GAK [PF3D7_0415600].
Subsystem: Purine and Pyrimidine Biosynthesis;Purine metabolism;Pyrimidine metabolism

- S-Adenosyl-L-methionine + H+ => S-Adenosylmethioninamine + CO2 in the cytosol. adenosyl methionine decarboxylase (EC 4.1.1.50), encoded by AdoMetDC/ODC [PF3D7_1033100].
Subsystem: Polyamine Metabolism;Methionine and Polyamine metabolism;Pyridoxal phosphate (Vitamin B6) metabolism

- Adenine + 5-Phospho-alpha-D-ribose1-diphosphate <=> AMP + Diphosphate in the cytosol. adenine phosphoribosyl transferase(r), no gene assigned.
- dCTP + H+ + H2O => dUTP + Ammonium in the cytosol. dCTPdeaminase (EC 3.5.4.13), encoded by PF3D7_1349400.
Subsystem: Purine and Pyrimidine Biosynthesis

- L-Aspartate + GTP + IMP => N6-(1,2-Dicarboxyethyl)-AMP + GDP + 2 H+ + Phosphate in the cytosol. adenylosuccinatesynthase (EC 6.3.4.4), encoded by ADSS [PF3D7_1354500].
Subsystem: Purine and Pyrimidine Biosynthesis;Purine metabolism;Asparagine and Aspartate metabolism

- Glycine + H+ + Succinyl-CoA => 5-Amino-4-oxopentanoate + CO2 + CoenzymeA in the mitochondrion. 5-aminolevulinate synthase (EC 2.3.1.37), encoded by ALAS [PF3D7_1246100].
Subsystem: Porphyrin Metabolism;Glycine and Serine metabolism;Pyridoxal phosphate (Vitamin B6) metabolism

- P1,P3-Bis(5-adenosyl)triphosphate + H2O => ADP + AMP + 2 H+ in the cytosol. Ap3AHydrolase, encoded by PF3D7_1436900.
- P1,P4-Bis(5-adenosyl)tetraphosphate + H2O => AMP + ATP + 2 H+ in the cytosol. Ap4Ahydrolase,asymmetrically (EC 3.6.1.17, 3.6.1.61), encoded by Ap4AH [PF3D7_0520600].
Subsystem: Polyphosphate Metabolism;Catabolism of polyphosphates

- L-Aspartate + ATP + L-Glutamine + H2O => AMP + L-Asparagine + L-Glutamate + H+ + Diphosphate in the cytosol. asparagine synthase(glutamine-hydrolysing) (EC 6.3.5.4), encoded by AS [PF3D7_0309500].
Subsystem: Amino Acid Metabolism;Asparagine and Aspartate metabolism

- L-Aspartate + Carbamoylphosphate => N-Carbamoyl-L-aspartate + H+ + Phosphate in the cytosol. aspartate carbamoyl transferase (EC 2.1.3.2), encoded by ATCase [PF3D7_1344800].
Subsystem: Purine and Pyrimidine Biosynthesis;Methionine and Polyamine metabolism;Pyrimidine metabolism;Asparagine and Aspartate metabolism

- 4 H+ [cytosol] + ADP [mitochondrion] + Phosphate [mitochondrion] => ATP [mitochondrion] + 3 H+ [mitochondrion] + H2O [mitochondrion]. ATPsynthase(four protons for one ATP) (EC 3.6.3.14), encoded by PF3D7_0217100 and PF3D7_0703600 and PF3D7_0705900 and PF3D7_1147700 and PF3D7_1005800 and PF3D7_1235700 and OSCP [PF3D7_1310000] and PF3D7_1311300 and PF3D7_0715500.
Subsystem: Oxidative Phosphorylation;ATP synthase complex

- 2 ATP + L-Glutamine + H2O + Bicarbonate => 2 ADP + Carbamoylphosphate + L-Glutamate + 2 H+ + Phosphate in the cytosol. carbamoyl-phosphate synthase(glutamine-hydrolysing) (EC 6.3.5.5), encoded by cpsSII [PF3D7_1308200].
Subsystem: Amino Acid Metabolism;Nitrogen metabolism;Pyrimidine metabolism;Glutamate metabolism

- ATP + Choline => ADP + Cholinephosphate + H+ in the cytosol. Choline kinase (EC 2.7.1.32), encoded by CK [PF3D7_1401800].
- Cholinephosphate + CTP + H+ => CDPcholine + Diphosphate in the cytosol. choline phosphate cytididyl transferase (EC 2.7.7.15), encoded by CCT [PF3D7_1316600].
Subsystem: Phospholipid Biosynthesis;Phosphatidyl choline metabolism

- 4 FerrocytochromeC [mitochondrion] + 8 H+ [mitochondrion] + O2 [mitochondrion] => 4 H+ [cytosol] + 4 Ferricytochromec [mitochondrion] + 2 H2O [mitochondrion]. cytochromecoxidase,mitochondrialComplexIV (EC 1.9.3.1), encoded by COX2B [PF3D7_1430900] and COX5B [PF3D7_0927800] and COX6B [PF3D7_0928000] and COX2A [PF3D7_1361700] and mal_mito_2 and mal_mito_1 and COX11 [PF3D7_1475300] and SDH4 [PF3D7_1010300].
Subsystem: Oxidative Phosphorylation;Biogenesis of cytochrome oxidase;Mitochondrial disulfide relay system;Mitochondrial electron flow

- 2 Ferricytochromec [mitochondrion] + 2 H+ [mitochondrion] + Menaquinol4 [mitochondrion] => 4 H+ [cytosol] + 2 FerrocytochromeC [mitochondrion] + Menaquinone4 [mitochondrion]. ubiquinol-8cytochromecreductase,ComplexIII, encoded by QCR2 [PF3D7_0523100] and QCR6 [PF3D7_1426900] and QCR1 [PF3D7_0933600] and QCR7 [PF3D7_1012300] and CYT1 [PF3D7_1462700] and PF3D7_1439400.
Subsystem: Oxidative Phosphorylation

- H+ + Nicotinamide adenine dinucleotide phosphate-reduced + O2 + Stearoyl-CoA(n-C18:0CoA) => 2 H2O + NADP+ + Octadecenoyl-CoA(n-C18:1CoA) in the cytosol. stearoyl-CoAdesaturase(n-C18:0CoA->n-C18:1CoA) (EC 1.14.19.1), encoded by SCD [PF3D7_0511200] and PF3D7_1367500 and PF3D7_1232300.
Subsystem: Phospholipid Biosynthesis;Utilization of phospholipids;Fatty acids elongation;Fatty acid synthesis

- 7,8-Dihydrofolate + H+ + Nicotinamide adenine dinucleotide phosphate-reduced <=> NADP+ + 5,6,7,8-Tetrahydrofolate in the cytosol. dihydrofolatereductase (EC 1.5.1.3), encoded by DHFR-TS [PF3D7_0417200].
Subsystem: Folate Biosynthesis;Pyrimidine metabolism

- (S)-Dihydroorotate + Menaquinone4 => Menaquinol4 + Orotate in the mitochondrion. dihydooroticaciddehydrogenase(menaquinone4), encoded by DHODH [PF3D7_0603300].
- (S)-Dihydroorotate + Ubiquinone-8 => Orotate + Ubiquinol-8 in the mitochondrion. dihydooroticaciddehydrogenase(quinone8), encoded by DHODH [PF3D7_0603300].
Subsystem: Purine and Pyrimidine Biosynthesis;Pyrimidine metabolism;Mitochondrial electron flow

- S-Adenosyl-L-methionine + DNA <=> S-Adenosyl-L-homocysteine + DNA5-methylcytosine + H+ in the cytosol. DNA(cytosine-5-)-methyltransferase (EC 2.1.1.37), encoded by DNMT [PF3D7_0727300] or PF3D7_1303100.
- S-Adenosyl-L-methionine + L-Methionine => S Methyl L methionine + S-Adenosyl-L-homocysteine in the cytosol. S-adenosyl-L-methionine-dependent methyl transferase, encoded by RCM1 [PF3D7_1020400] or PF3D7_0522300.
Subsystem: Methionine and Polyamine metabolism

- Dolichol(11subunits)phosphate + GDP-D-mannose => Dolichylphosphate(11subunits)D-mannose + GDP in the cytosol. Dolichyl-phosphate(11subunits)D-mannosyltransferase, encoded by DPM1 [PF3D7_1141600].
- Dolichol(12subunits)phosphate + GDP-D-mannose => Dolichylphosphate(12subunits)D-mannose + GDP in the cytosol. Dolichyl-phosphate(12subunits)D-mannosyltransferase, encoded by DPM1 [PF3D7_1141600].
Subsystem: Glycosylphosphatidylinositol (GPI)-anchor biosynthesis;Dolichol metabolism;Sphingomyelin and ceramide metabolism

- Dolichol(11subunits)diphosphate + H2O => Dolichol(11subunits)phosphate + H+ + Phosphate in the cytosol. Dolicholdiphosphatephosphatase(11subunit), no gene assigned.
- Dolichol(12subunits)diphosphate + H2O => Dolichol(12subunits)phosphate + H+ + Phosphate in the cytosol. Dolicholdiphosphatephosphatase(12subunit), no gene assigned.
Subsystem: Dolichol metabolism

- CTP + Dolichol(11subunits) => CDP + Dolichol(11subunits)phosphate + H+ in the cytosol. Dolicholkinase(11subunits), encoded by PF3D7_0109900.
- CTP + Dolichol(12subunits) => CDP + Dolichol(12subunits)phosphate + H+ in the cytosol. Dolicholkinase(12subunits), encoded by PF3D7_0109900.
Subsystem: Phospholipid Biosynthesis;Dolichol metabolism

- 2-Deoxy-D-ribose5-phosphate <=> Acetaldehyde + Glyceraldehyde3-phosphate in the cytosol. deoxyribose-phosphatealdolasereversible, encoded by DPA [PF3D7_1021600].
Subsystem: Pentose Phosphate Cycle

- 2-Oxoglutarate + L-erythro-4-Hydroxyglutamate => 4-Hydroxy-2-oxoglutarate + L-Glutamate in the cytosol. L-erythro-4-Hydroxyglutamate:2-oxoglutarateaminotransferase (EC 2.6.1.23), encoded by AspAT [PF3D7_0204500].
- L-Cysteate + 2-Oxoglutarate <=> 3-Sulfopyruvate + L-Glutamate in the cytosol. L-Cysteate:2-oxoglutarate amino transferase (EC 2.6.1.1), encoded by AspAT [PF3D7_0204500].
Subsystem: Phenylalanine and Tyrosine metabolism;Pyridoxal phosphate (Vitamin B6) metabolism;Glutamate metabolism;Pyruvate metabolism;Asparagine and Aspartate metabolism

- ATP + Ethanolamine => ADP + Ethanolaminephosphate + H+ in the cytosol. Ethanolaminekinase (EC 2.7.1.82), encoded by EK [PF3D7_1124600].
Subsystem: Phospholipid Biosynthesis;Phosphatidylethanolamine and phosphatidylserine metabolism

- D-Fructose6-phosphate + H2O => D-Fructose + Phosphate in the cytosol. D-fructose6-phosphatephosphatase, encoded by PNPase [PF3D7_0715000] or PGM2 [PF3D7_0413500].
Subsystem: Fructose and Mannose Metabolism;Pyridoxal phosphate (Vitamin B6) metabolism;Thiamine metabolism

- Glycerol3-phosphate + NAD+ <=> Dihydroxyacetonephosphate + H+ + Nicotinamide adenine dinucleotide-reduced in the cytosol. glycerol-3-phosphatedehydrogenase(NAD) (EC 1.1.1.8, 1.1.1.94), encoded by PF3D7_1216200.
Subsystem: Glycolysis;Fatty acid synthesis;Utilization of phospholipids

- Dihydroxyacetonephosphate + H+ + Nicotinamide adenine dinucleotide-reduced <=> Glycerol3-phosphate + NAD+ in the chloroplast. glycerol-3-phosphatedehydrogenase(NAD),apicoplast, encoded by G3PDH [PF3D7_1114800].
Subsystem: Glycolysis;Fatty acid synthesis;Utilization of phospholipids;Mitochondrial electron flow

- Glycerol3-phosphate [cytosol] + Flavinadeninedinucleotideoxidized [mitochondrion] <=> Dihydroxyacetonephosphate [cytosol] + Flavinadeninedinucleotidereduced [mitochondrion]. glycerol-3-phosphatedehydrogenase(FAD),mitochondrial (EC 1.1.99.5), encoded by PF3D7_0306400.
Subsystem: Glycolysis;Mitochondrial electron flow

- L-Glutamate5-semialdehyde <=> 1-Pyrroline-5-carboxylate + H+ + H2O in the cytosol. L-glutamate5-semialdehydedehydratase,reversible, no gene assigned.
- Acetyl-CoA + L-Glutamate => N Acetyl L glutamate + CoenzymeA + H+ in the cytosol. amino-acid N-acetyltransferase (EC 2.3.1.1), encoded by PF3D7_0109500.
Subsystem: Amino Acid Metabolism

- D-Glucose1-phosphate + H+ + UTP => Diphosphate + UDPglucose in the cytosol. UTP-glucose-1-phosphateuridylyltransferase(irreversible) (EC 2.7.7.64, 2.7.7.9), encoded by PF3D7_1343600 or PF3D7_0517500.
Subsystem: Sphingolipid Metabolism;Aminosugars metabolism

- D-Fructose6-phosphate + L-Glutamine => D-Glucosamine6-phosphate + L-Glutamate in the cytosol. glutamine-fructose-6-phosphatetransaminase (EC 2.6.1.16), encoded by GFPT [PF3D7_1025100].
Subsystem: Aminosugar Metabolism;Glutamate metabolism

- ATP + L-Cysteine + L-Glutamate => ADP + gamma-L-Glutamyl-L-cysteine + H+ + Phosphate in the cytosol. gamma-glutamylcysteinesynthetase (EC 6.3.2.2), encoded by gammaGCS [PF3D7_0918900].
Subsystem: Glutathione Metabolism;Redox Metabolism;Glutamate metabolism

- L-Glutamate + H2O + NADP+ <=> 2-Oxoglutarate + H+ + Nicotinamide adenine dinucleotide phosphate-reduced + Ammonium in the cytosol. glutamatedehydrogenase(NADP) (EC 1.4.1.13, 1.4.1.3, 1.4.1.4), encoded by GDH1 [PF3D7_1416500] or GDH2 [PF3D7_1430700].
- L-Glutamate + H2O + Nicotinamide adenine dinucleotidephosphate <=> 2-Oxoglutarate + H+ + Nicotinamide adenine dinucleotide phosphate-reduced + Ammonium in the chloroplast. glutamatedehydrogenase(NADP),apicoplast, encoded by GDH1 [PF3D7_1416500] or GDH2 [PF3D7_1430700].
Subsystem: Amino Acid Metabolism;Nitrogen metabolism;Mitochondrial electron flow;TCA cycle

- 2-Oxoglutarate + L-Glutamine + H+ + Nicotinamide adenine dinucleotide-reduced => 2 L-Glutamate + NAD+ in the cytosol. glutamatesynthase(NADH2) (EC 1.4.1.14), encoded by PF3D7_1435300.
- 2-Oxoglutarate + L-Glutamine + H+ + Nicotinamide adenine dinucleotide phosphate-reduced => 2 L-Glutamate + NADP+ in the cytosol. glutamatesynthase(NADPH) (EC 1.4.1.13), encoded by PF3D7_1435300.
Subsystem: Amino Acid Metabolism;Biosynthesis of Fe-S proteins;Glutamate metabolism

- sn-Glycero-3-phosphocholine + H2O => Choline + Glycerol3-phosphate + H+ in the cytosol. Glycerophosphodiesterphosphodiesterase(Glycerophosphocholine) (EC 3.1.4.2, 3.1.4.46), encoded by GDPD [PF3D7_1406300].
- sn-Glycero-3-phosphoethanolamine + H2O => Ethanolamine + Glycerol3-phosphate + H+ in the cytosol. Glycerophosphodiesterphosphodiesterase(Glycerophosphoethanolamine) (EC 3.1.4.2, 3.1.4.46), encoded by GDPD [PF3D7_1406300].
Subsystem: Phospholipid Metabolism;Phosphatidylcholine metabolism;Phosphatidylethanolamine and phosphatidyl serine metabolism;Utilization of phospholipids

- ATP + gamma-L-Glutamyl-L-cysteine + Glycine => ADP + Reducedglutathione + H+ + Phosphate in the cytosol. glutathionesynthetase (EC 6.3.2.3), encoded by GS [PF3D7_0512200].
Subsystem: Glutathione Metabolism;Redox Metabolism

- GTP => 3,5-CyclicGMP + Diphosphate in the cytosol. guanylatecyclase (EC 4.6.1.1, 4.6.1.2), encoded by GCbeta [PF3D7_1360500] or GCalpha [PF3D7_1138400].
Subsystem: Purine metabolism;Porphyrin metabolism

- CO2 + H2O <=> H+ + Bicarbonate in the cytosol. HCO3equilibrationreaction (EC 4.2.1.1), encoded by CA [PF3D7_1140000].
Subsystem: Fatty acid synthesis;Pyrimidine metabolism;Pyruvate metabolism

- 8 HemeBoxidized => Hemozoin in the lysosome. HemozoinSynthase, encoded by HDP [PF3D7_1446800].
Subsystem: Hemoglobin digestion

- H2O + Pyridoxamine5-phosphate => Phosphate + Pyridoxamine in the cytosol. Paranitrophenylphosphatephosphatase, encoded by PNPase [PF3D7_0715000].
- H2O + Pyridoxal5-phosphate => Phosphate + Pyridoxal in the cytosol. Pyridoxal 5-phosphatephosphatase (EC 3.1.3.74), encoded by PNPase [PF3D7_0715000] or PGM2 [PF3D7_0413500].
Subsystem: Pyridoxine Metabolism;Pyridoxal phosphate (Vitamin B6) metabolism;Thiamine metabolism

- ATP + Lipoate => lipoyl-AMP + Diphosphate in the mitochondrion. Lipoate-ATP adenylate transferase(mitochondrial), encoded by LipL2 [PF3D7_0923600] or LipL1 [PF3D7_1314600].
- lipoyl-AMP => AMP + lipoate(proteinbound) in the mitochondrion. Lipoyl-adenylate protein ligase(mitochondrial), encoded by LipL2 [PF3D7_0923600] or LipL1 [PF3D7_1314600].
Subsystem: Lipoprotein;Lipoic acid metabolism;Redox Metabolism

- H+ + Octanoyl-ACP(n-C8:0ACP) => acylcarrierprotein + octanoate(proteinbound) in the chloroplast. Lipoyl(octanoyl)transferase(apicoplast), encoded by LipB [PF3D7_0823600].
Subsystem: Lipoprotein;Biosynthesis of Fe-S proteins;Lipoic acid metabolism

- [4Fe-4S]iron-sulfurcluster + 2 S-Adenosyl-L-methionine + H+ + NAD+ + octanoate(proteinbound) => [2Fe-2S]iron-sulfurcluster + 2 5-Deoxyadenosine + 2 Fe2+ + lipoate(proteinbound) + 2 L-Methionine + Nicotinamide adenine dinucleotide-reduced in the chloroplast. Lipoate synthase(apicoplast), encoded by LipA [PF3D7_1344600].
Subsystem: Lipoprotein;Lipoic acid metabolism

- H+ + L-Lysine => 1,5-Diaminopentane + CO2 in the cytosol. lysine decarboxylase (EC 4.1.1.18), encoded by PF3D7_0405700 or PF3D7_0413700.
Subsystem: Amino Acid Metabolism;Lysine metabolism;Pyridoxal phosphate (Vitamin B6) metabolism

- Hydrogencyanide + Mercaptopyruvate => H+ + Pyruvate + Thiocyanate in the cytosol. 3-mercapto pyruvate sulfur transferase (EC 2.8.1.2), encoded by TUM1 [PF3D7_1206400].
Subsystem: Cysteine and methionine metabolism

- GDP + H2O => GMP + H+ + Phosphate in the cytosol. nucleoside-diphosphatase(GDP) (EC 3.6.1.42, 3.6.1.5, 3.6.1.6), encoded by PF3D7_1322000 or PF3D7_1349100.
- dGDP + H2O => dGMP + H+ + Phosphate in the cytosol. nucleoside-diphosphatase(dGDP) (EC 3.1.3.5, 3.6.1.6), encoded by PF3D7_1322000 or PF3D7_1349100.
Subsystem: Purine metabolism;Catabolism of polyphosphates

- H+ + Nicotinamide adenine dinucleotide phosphate-reduced + Nitrate => H2O + Nicotinamide adenine dinucleotidephosphate + Nitrite in the mitochondrion. nitrate reductase(NADPH),mitochondrial, encoded by PF3D7_1367500.
Subsystem: Fatty acid synthesis;Utilization of phospholipids

- 5 H+ + 3 Nicotinamide adenine dinucleotide-reduced + Nitrite => 2 H2O + 3 NAD+ + Ammonium in the mitochondrion. nitrite Reductase(NADH),mitochondrial, encoded by AIF [PF3D7_0720400] or PF3D7_1139700.
Subsystem: Nitrogen metabolism

- H+ + Ornithine => CO2 + Putrescine in the cytosol. Ornithine Decarboxylase (EC 4.1.1.17), encoded by AdoMetDC/ODC [PF3D7_1033100].
Subsystem: Amino Acid Metabolism;Methionine and Polyamine metabolism;Pyridoxal phosphate (Vitamin B6) metabolism

- 2-Oxoglutarate + Ornithine <=> L-Glutamate + L-Glutamate5-semialdehyde in the cytosol. ornithine transaminase reversible, encoded by OAT [PF3D7_0608800].
Subsystem: Amino Acid Metabolism;Pyridoxal phosphate (Vitamin B6) metabolism;Arginine and proline metabolism; TCA cycle

- 3 S-Adenosyl-L-methionine + Ethanolaminephosphate => 3 S-Adenosyl-L-homocysteine + Cholinephosphate + 3 H+ in the Golgi apparatus. Phosphoethanolamine methyl transferase(golgi), encoded by PMT [PF3D7_1343000].
Subsystem: Phospholipid Biosynthesis;Methionine and Polyamine metabolism;Phosphatidyl choline metabolism

- H2O + Inorganictriphosphate => H+ + Phosphate + Diphosphate in the cytosol. inorganic triphosphatase, encoded by PF3D7_1402000.
Subsystem: Inorganic Ion Transport and Metabolism;Catabolism of polyphosphates

- CO2 + H2O + Phosphoenolpyruvate => H+ + Oxaloacetate + Phosphate in the cytosol. phosphoenolpyruvate carboxylase (EC 4.1.1.31), encoded by PEPC [PF3D7_1426700].
- ATP + Oxaloacetate => ADP + CO2 + Phosphoenolpyruvate in the cytosol. phosphoenolpyruvate carboxykinase (EC 4.1.1.49), encoded by PEPCK [PF3D7_1342800].
Subsystem: Carbohydrate Metabolism;Pyruvate metabolism

- alpha-D-Ribose1-phosphate <=> alpha-D-Ribose5-phosphate in the cytosol. phosphopentomutase (EC 5.4.2, 5.4.2.2, 5.4.2.7), encoded by PF3D7_1012500.
Subsystem: Pentose Phosphate Pathway;Glycolysis

- H+ + phosphatidyl serine(plasmodium,C18:1,C18:1) => CO2 + phosphatidyl ethanolamine(plasmodium,C18:1,C18:1) in the cytosol. Phosphatidyl serine decarboxylase(C18:1,C18:1), encoded by PSD [PF3D7_0927900].
- H+ + phosphatidyl serine(plasmodium,C20:4,C20:4) => phosphatidyl ethanolamine(plasmodium,C20:4,C20:4) + CO2 in the cytosol. Phosphatidylserine decarboxylase(C20:4,C20:4), encoded by PSD [PF3D7_0927900].
Subsystem: Phospholipid Biosynthesis;Phosphatidyl ethanolamine and phosphatidyl serine metabolism;Pyridoxal phosphate (Vitamin B6) metabolism

- lysophosphatidic acid(plasmodium,C18:0) + C20:4-CoA => phosphatidic acid(plasmodium,C18:0,C20:4) + CoenzymeA in the cytosol. 1-acylglycerol-3-phosphate O-acyltransferase 1(C18:0,C20:4), encoded by LPAAT [PF3D7_1444300].
- lysophosphatidic acid(plasmodium,C16:0) + C20:4-CoA => phosphatidic acid(plasmodium,C16:0,C20:4) + CoenzymeA in the cytosol. 1-acylglycerol-3-phosphateO-acyltransferase 1(C16:0,C20:4), encoded by LPAAT [PF3D7_1444300].
Subsystem: Phospholipid Biosynthesis;Fatty acid synthesis;Phosphatidyl ethanolamine and phosphatidyl serine metabolism;Utilization of phospholipids

- H+ + Palmitoyl-CoA(n-C16:0CoA) + L-Serine => 3-Dehydrosphinganine + CO2 + CoenzymeA in the cytosol. serine C-palmitoyltransferase (EC 2.3.1.50), encoded by SPT [PF3D7_1415700].
Subsystem: Sphingolipid Metabolism;Sphingomyelin and ceramide metabolism;Pyridoxal phosphate (Vitamin B6) metabolism

- S-Adenosylmethioninamine + Putrescine => 5-Methylthioadenosine + H+ + Spermidine in the cytosol. spermidine synthase (EC 2.5.1.16), encoded by SPDS [PF3D7_1129000].
- S-Adenosylmethioninamine + Spermidine => 5-Methylthioadenosine + H+ + Spermine in the cytosol. spermine synthase (EC 2.5.1.16, 2.5.1.22), encoded by SPDS [PF3D7_1129000].
Subsystem: Polyamine Metabolism;Methionine and Polyamine metabolism

- H2O + Thiaminediphosphate => H+ + Phosphate + Thiaminmonophosphate in the cytosol. thiamin pyrophosphatase (EC 3.6.1, 3.6.1.-, 3.6.1.15), encoded by PNPase [PF3D7_0715000].
- H2O + Thiaminmonophosphate => Phosphate + Thiamin in the cytosol. thiamin phosphatase (EC 3.1.3.2), encoded by PNPase [PF3D7_0715000].
Subsystem: Thiamine Biosynthesis;Pyridoxal phosphate (Vitamin B6) metabolism

- alpha-D-Ribose5-phosphate + D-Xylulose5-phosphate <=> Glyceraldehyde3-phosphate + Sedoheptulose7-phosphate in the cytosol. transketolase (EC 2.2.1.1), encoded by TK [PF3D7_0610800].
- D-Erythrose4-phosphate + D-Xylulose5-phosphate <=> D-Fructose6-phosphate + Glyceraldehyde3-phosphate in the cytosol. transketolase (EC 2.2.1.1), encoded by TK [PF3D7_0610800].
Subsystem: Pentose Phosphate Pathway;Thiamine metabolism

- ATP + Thiaminmonophosphate <=> ADP + Thiaminediphosphate in the cytosol. thiamine-phosphate kinase, encoded by TMK [PF3D7_1251300].
Subsystem: Thiamine Biosynthesis;Pyrimidine metabolism

- Flavinadeninedinucleotidereduced + Fumarate => Flavinadeninedinucleotideoxidized + Succinate in the mitochondrion. succinate dehydrogenase, encoded by SDHA [PF3D7_1034400] and SDHB [PF3D7_1212800] and SDH3 [PF3D7_0611100].
Subsystem: Mitochondrial electron flow;Pyruvate Metabolism;TCA

- Dolichol(11subunits)phosphate + UDP-N-acetyl-D-glucosamine => N-Acetyl-D-glucosaminyl diphosphodolichol(11) + UMP in the cytosol. GLCNACPT dolp11, encoded by ALG7 [PF3D7_0321200] or ALG13 [PF3D7_0806400].
- Dolichol(12subunits)phosphate + UDP-N-acetyl-D-glucosamine => N-Acetyl-D-glucosaminyl diphosphodolichol(12) + UMP in the cytosol. GLCNACPT dolp12, encoded by ALG7 [PF3D7_0321200] or ALG13 [PF3D7_0806400].
Subsystem: Aminosugars metabolism

- ATP + dUDP <=> ADP + dUTP in the cytosol. nucleoside-diphosphate kinase (EC 2.7.4.6), encoded by PF3D7_0605600 or NDK [PF3D7_1366500].
Subsystem: Dolichol metabolism;Purine metabolism;Pyrimidine metabolism

- 1.5 O2 + Protoporphyrinogen IX => 3 H2O + Protoporphyrin in the mitochondrion. protoporphyrinogen oxidase, encoded by PPO [PF3D7_1028100].
Subsystem: Porphyrin metabolism

- Deoxyadenosine + Phosphate <=> 2-Deoxy-D-ribose1-phosphate + Adenine in the cytosol. purine-nucleosidephosphorylase (EC 2.4.2.1), encoded by PNP [PF3D7_0513300].
- Deoxyinosine + Phosphate <=> 2-Deoxy-D-ribose1-phosphate + Hypoxanthine in the cytosol. purine-nucleosidephosphorylase (EC 2.4.2.1, 2.4.2.4), encoded by PNP [PF3D7_0513300].
Subsystem: Methionine and Polyamine metabolism;Purine metabolism

- D_Sorbitol [extracellular space] <=> D_Sorbitol [cytosol]. SBTDt, no gene assigned.
Subsystem: Glycolysis;Pyruvate metabolism

- chitin + 2 H2O => 3 N Acetyl D glucosamine in the cytosol. chitinase, encoded by CHT1 [PF3D7_1252200].
Subsystem: aminosugar metabolism

- alpha-D-Ribose5-phosphate + Uracil <=> Pseudouridine 5 phosphate + H2O in the cytosol. pseudouridylate synthase, encoded by CBF5 [PF3D7_1417500].
Subsystem: Pyrimidine metabolism

- N-Acetyl-D-glucosaminyl diphosphodolichol(12) + UDP-N-acetyl-D-glucosamine => N,N-Diacetylchitobiosyl diphosphodolichol_PP-Dol12(-a1)GlcNAc(4-b1)GlcNAc + H+ + UDP in the cytosol. UDP-GlcNAc:N-acetyl-D-glucosaminyl diphosphodolichol N-acetyl-D-glucosaminyltransferase, encoded by ALG13 [PF3D7_0806400] or ALG14 [PF3D7_0211600].
Subsystem: N-glycan synthesis;Aminosugars metabolism

- phosphatidyl choline(plasmodium,C16:0,C20:4) + H2O => arachidonicacid + H+ + lysophosphatidyl choline(plasmodium,C16:0) in the cytosol. phospholipase A2(C16:0,C20:4), encoded by PATPL1 [PF3D7_0209100] or PNPLA2 [PF3D7_1358000] or PNPLA4 [PF3D7_0218600].
- phosphatidyl choline(plasmodium,C16:0,C20:4) + H2O => H+ + Hexadecanoate(n-C16:0) + lysophosphatidyl choline(plasmodium,C20:4) in the cytosol. phospholipase A2(C16:0,C20:4), encoded by PATPL1 [PF3D7_0209100] or PNPLA2 [PF3D7_1358000] or PNPLA4 [PF3D7_0218600].
Subsystem: Phospholipid Metabolism;Phosphatidyl ethanolamine and phosphatidyl serine metabolism

- 2-Oxoglutarate + H+ + L-Lysine + Nicotinamide adenine dinucleotide phosphate-reduced => H2O + NADP+ + L-Saccharopine in the cytosol. saccharopine dehydrogenase(NADP,L-lysineforming),mitochondrial 1.5.1.8, encoded by PF3D7_0219100.
Subsystem: Lysine metabolism

- 1-deoxy-D-xylulose5-phosphate + ATP + L-Cysteine + L-Tyrosine => 4 Hydroxy benzyl alcohol + 4-Methyl-5-(2-phosphoethyl)-thiazole + L-Alanine + AMP + CO2 + H+ + H2O + Diphosphate in the cytosol. thiazole phosphate synthesis lumped logic undetermined, encoded by (SufS [PF3D7_0716600] or NFS1 [PF3D7_0727200]) and (UBA4 [PF3D7_1365400] or PF3D7_1333200).
Subsystem: Thiamine Biosynthesis;Pyridoxal phosphate (Vitamin B6) metabolism;Biosynthesis of Fe-S proteins

- 3 H+ + Malonyl-CoA + 2 Nicotinamide adenine dinucleotide phosphate-reduced + Tetradecanoyl-CoA(n-C14:0CoA) => CO2 + CoenzymeA + H2O + 2 NADP+ + Palmitoyl-CoA(n-C16:0CoA) in the cytosol. fatty-acyl-CoA synthase(n-C16:0CoA) (EC 2.3.1.86), encoded by ELO3 [PF3D7_0920000] or PF3D7_0605900 or PF3D7_0109300.
- 3 H+ + Malonyl-CoA + 2 Nicotinamide adenine dinucleotide phosphate-reduced + Palmitoyl-CoA(n-C16:0CoA) => CO2 + CoenzymeA + H2O + 2 NADP+ + Stearoyl-CoA(n-C18:0CoA) in the cytosol. fatty-acyl-CoA synthase(n-C18:0CoA) (EC 2.3.1.86), encoded by ELO3 [PF3D7_0920000] or PF3D7_0605900 or PF3D7_0109300.
Subsystem: Fatty acids elongation;Fatty acid synthesis;Sphingomyelin and ceramide metabolism

- Biotin + ATP + H+ => biotinyl-5-AMP(1-) + Diphosphate in the cytosol. biotin-[acetyl-CoA-carboxylase]ligase (EC 6.2.1.11, 6.3.4.10, 6.3.4.11), encoded by HCS2 [PF3D7_1460000] or ACC [PF3D7_1469600].
Subsystem: Biotin metabolism;Fatty acid synthesis

- Ferredoxin(reduced) + Nicotinamide adenine dinucleotidephosphate => Ferredoxin(oxidized) + H+ + Nicotinamide adenine dinucleotide phosphate-reduced in the chloroplast. FRDNPRr NADP, encoded by FNR [PF3D7_0623200].
- Ferredoxin(reduced) + NAD+ => Ferredoxin(oxidized) + H+ + Nicotinamide adenine dinucleotide-reduced in the chloroplast. FRDNPRr NAD, encoded by FNR [PF3D7_0623200].
Subsystem: Biosynthesis of Fe-S proteins;Isoprenoids metabolism

- 2-Methyl-4-amino-5-hydroxymethylpyrimidinediphosphate + 4-Methyl-5-(2-phosphoethyl)-thiazole + H+ => Diphosphate + Thiaminmonophosphate in the cytosol. thiamine phosphate diphosphorylase (EC 2.5.1.3), encoded by PF3D7_0614000.
Subsystem: Thiamine Metabolism

- diacylglycerol(plasmodium,C18:0,C18:1) + Palmitoyl-CoA(n-C16:0CoA) => Triacylglycerol(18:0/18:1(9Z)/16:0) or 1-palmitoyl-2-stearoyl-3-oleoyl-glycerol + CoenzymeA in the cytosol. diacylglycerol acyl transferase, encoded by DGAT [PF3D7_0322300].
Subsystem: Triacylglycerol Synthesis;Phosphatidyl ethanolamine and phosphatidyl serine metabolism;Utilization of phospholipids

- ATP + 2 H2O => AMP + 2 H+ + 2 Phosphate in the cytosol. ATP diphosphohydrolase-apyrase (EC 3.6.1.5), encoded by E-NTPDase [PF3D7_1431800].
Subsystem: Purine Metabolism;Catabolism of polyphosphates

- Propionate n C30 + ATP + CoenzymeA => Propanoyl_CoA + AMP + Diphosphate in the cytosol. Propionate-CoAligase (EC 6.2.1.17), encoded by ACAS [PF3D7_0627800].
Subsystem: Propionate metabolism;Pyruvate metabolism;Polyphosphate Metabolism

- L-Asparagine => protein-linkedasparagineresidue(N-glycosylationsite) + H2O in the cytosol. incorporation of asn-L residue into a protein, no gene assigned.
Subsystem: Protein synthesis

- diacylglycerol(plasmodium,C16:0,C18:1) + H2O => 1-monoacyl glycerol(16:0) + H+ + octadecenoate(n-C18:1) in the cytosol. 1,2-diacyl-sn-glycerolacyl hydrolase(C16:0,C18:1), encoded by PNPLA3 [PF3D7_0924000] or PF3D7_1427100 or PF3D7_1126600.
Subsystem: Phospholipid Biosynthesis;Phosphatidyl choline metabolism;Phosphatidyl ethanolamine and phosphatidyl serine metabolism;Utilization of phospholipids

- 6-Pyruvoyl-5,6,7,8-tetrahydropterin + 2 H+ + 2 Nicotinamide adenine dinucleotide phosphate-reduced => Tetrahydrobiopterin + 2 NADP+ in the cytosol. sepiapterin reductase (EC 1.1.1.153), no gene assigned.
- Tetrahydrobiopterin-4a-carbinolamine => 6,7-dihydrobiopterin + H2O in the cytosol. Tetrahydrobiopterin-4a-carbinolaminedehydratase 4.2.1.96, encoded by PCD [PF3D7_1108300].
Subsystem: pterin metabolism

- 2 L-Arginine + H+ + 3 Nicotinamide adenine dinucleotide phosphate-reduced + 3.5 O2 => 2 Nitricoxide + 2 L-Citrulline + 3 H2O + 3 NADP+ in the cytosol. Nitric-oxide synthase (EC 1.14.13.39), no gene assigned.
Subsystem: Arginine and proline metabolism